AGORA2 Neisseria sicca 4320: ROS detoxification
Organism: Neisseria sicca 4320
3 reactions and 5 genes.
Reactions are grouped by the subsystem they have in other AGORA2 strains.

- 2 H+ + 2 superoxide → Hydrogen peroxide + O2 in the cytoplasm. Superoxide Dismutase (EC 1.15.1.1), encoded by NSCA4_RS0100965 or NSCA4_RS0109935. KEGG R00275; MetaNetX MNXR104498.
- Hydrogen peroxide + Reduced thioredoxin → 2 H2O + Oxidized thioredoxin in the cytoplasm. hydrogen peroxide reductase (thioredoxin) (EC 1.11.1.7), encoded by NSCA4_RS0104405 or NSCA4_RS0104770. MetaNetX MNXR84323.
- 2 Hydrogen peroxide → 2 H2O + O2 in the cytoplasm. Hydrogen-Peroxide:Hydrogen-Peroxide Oxidoreductase Ec:1.11.1.6, encoded by NSCA4_RS0105265. MetaNetX MNXR1045.